Saccharomyces (27410/group-assignment-2021-Group-69420-lycopene-production-in-S.cerevisiae): Glyoxylate Metabolism
Organism: an organism or community that the file does not name
3 reactions and 2 genes.
The model file names no subsystems; reactions are grouped by the subsystem or pathway that their identifiers have in BiGG, VMH, KEGG or MetaCyc, so a group may be only a fragment of its pathway.

- ATP + (R)-Glycerate -> 3-Phospho-D-glycerate + ADP + H+ in the cytosol. Glycerate kinase (EC 2.7.1.31), encoded by NP_011721.3.
- Glyoxylate + H+ + NADH -> Glycolate + NAD+ in the cytosol. Glycolate dehydrogenase (NAD) (EC 1.1.1.79), encoded by NP_014125.1.
- Glyoxylate + H+ + NADPH -> Glycolate + NADP+ in the cytosol. Glycolate dehydrogenase (NADP) (EC 1.1.1.79), encoded by NP_014125.1.

Genes: NP_011721.3, NP_014125.1